1263760.3 (emmamglass/PATHGENN): Exchange and demand reactions
Organism: Mycoplasmoides pneumoniae 85138
50 reactions.

Boundary reactions, extracellular, both ways: L-Arginine; Fe2+; Ca2+; K+; L-Tyrosine; Nicotinamide; L-Cysteine; L-Lysine; Folate; Cl-; L-Tryptophan; Co2+; Pyridoxol; Phosphate; L-Serine; Na+; L-Aspartate; Thyminose; L-Threonine; Uracil; L-Glutamate; L-Leucine; HYXN; L-Isoleucine; Riboflavin; L-Proline; L-Methionine; Mn2+; L-Valine; L-Alanine; PAN; BIOT; L-Histidine; Mg; L-Asparagine; L-Glutamine; Glycine; L-Phenylalanine; D-Glucose.

Boundary reactions, cytosol, both ways: Nitrate; (3E)-2-oxohex-3-enedioate; Oxalate; Sulfate; CO2; Formate; Lumichrome; Pimelate; Acetate; 5-(2'-Carboxyethyl)-4,6-dihydroxypicolinate.

Boundary reactions, cytosol, leaves the system: Biomass.